model_Cauris2020 (icakin/Candidas): Transporters pathway (part 10 of 10)
Organism: an organism or community that the file does not name
1035 reactions and 202 genes.

- C00058_Formate [extracellular] <=> C00058_Formate [cytoplasmic]. Formate (extr) <=> Formate (cyto), no gene assigned.
- C01672_Cadaverine [extracellular] <=> C01672_Cadaverine [cytoplasmic]. Cadaverine (Extr) <=> Cadaverine (Cyto), no gene assigned.
- C01181_4-Trimethylammoniobutanoate [extracellular] => C01181_4-Trimethylammoniobutanoate [cytoplasmic]. 1.0 4-Trimethylammoniobutanoate (extr) => 1.0 4-Trimethylammoniobutanoate (cyto), encoded by CJI97_005246.
- C00392_Mannitol [extracellular] => C00392_Mannitol [cytoplasmic]. 1.0 Mannitol (extr) => 1.0 Mannitol (cyto), encoded by CJI97_002023 or CJI97_002024 or CJI97_004655.
- C00392_Mannitol [extracellular] <=> C00392_Mannitol [cytoplasmic]. 1.0 Mannitol (extr) <=> 1.0 Mannitol (cyto), encoded by CJI97_002023 or CJI97_002024 or CJI97_004655.
- C00091_Succinyl-CoA [mitochondria] <=> C00091_Succinyl-CoA [cytoplasmic]. Succinyl-CoA (mito) <=> Succinyl-CoA (cyto), no gene assigned.
- C00369_Starch [extracellular] => C00369_Starch [cytoplasmic]. Starch (extr) => Starch (cyto), no gene assigned.
- C00089_Sucrose [extracellular] => C00089_Sucrose [cytoplasmic]. Sucrose (extr) => Sucrose (cyto), no gene assigned.
- C00279_D-Erythrose 4-phosphate [mitochondria] <=> C00279_D-Erythrose 4-phosphate [cytoplasmic]. D-Erythrose-4-phosphate (Mito) <=> D-Erythrose-4-phosphate (Cyto), no gene assigned.
- C00330_Deoxyguanosine [extracellular] => C00330_Deoxyguanosine [cytoplasmic]. 1.0 Deoxyguanosine (extr) => 1.0 Deoxyguanosine (cyto), encoded by CJI97_003955 or CJI97_003955.
- C00212_Adenosine [extracellular] => C00212_Adenosine [cytoplasmic]. 1.0 Adenosine (extr) => 1.0 Adenosine (cyto), encoded by CJI97_003955 or CJI97_003955 or CJI97_003600.
- C05512_Deoxyinosine [extracellular] => C05512_Deoxyinosine [cytoplasmic]. 1.0 Deoxyinosine (extr) => 1.0 Deoxyinosine (cyto), encoded by CJI97_003955 or CJI97_003955.
- C01127_4-Hydroxy-2-oxoglutarate [mitochondria] <=> C01127_4-Hydroxy-2-oxoglutarate [cytoplasmic]. 4-Hydroxy-2-oxoglutarate (Mito) <=> 4-Hydroxy-2-oxoglutarate (Cyto), no gene assigned.
- C00084_Acetaldehyde [mitochondria] <=> C00084_Acetaldehyde [cytoplasmic]. Acetaldehyde (Mito) <=> Acetaldehyde (Cyto), no gene assigned.
- C00010_CoA [extracellular] => C00010_CoA [cytoplasmic]. 1.0 CoA (extr) => 1.0 CoA (cyto), encoded by CJI97_000390 or CJI97_000390.
- C00559_Deoxyadenosine [extracellular] => C00559_Deoxyadenosine [cytoplasmic]. 1.0 Deoxyadenosine (extr) => 1.0 Deoxyadenosine (cyto), encoded by CJI97_003955 or CJI97_003955.
- C00027_Hydrogen peroxide [cytoplasmic] <=> C00027_Hydrogen peroxide [peroxisome]. Hydrogen peroxide (cyto) <=> Hydrogen peroxide (pero), no gene assigned.
- C12455_5-Aminopentanal [cytoplasmic] <=> C12455_5-Aminopentanal [extracellular]. 5-Aminopentanal (cyto) <=> 5-Aminopentanal (extr), no gene assigned.
- C01134_Pantetheine 4'-phosphate [mitochondria] <=> C01134_Pantetheine 4'-phosphate [cytoplasmic]. Pantetheine 4'-phosphate (Mito) <=> Pantetheine 4'-phosphate (Cyto), no gene assigned.
- C00014_Ammonia [extracellular] <=> C00014_Ammonia [cytoplasmic]. Ammonia (extr) <=> Ammonia (cyto), no gene assigned.
- C00258_D-Glycerate [extracellular] => C00258_D-Glycerate [cytoplasmic]. 1.0 D-Glycerate (extr) => 1.0 D-Glycerate (cyto), encoded by CJI97_005246.
- C00794_D-Sorbitol [extracellular] <=> C00794_D-Sorbitol [cytoplasmic]. 1.0 D-Sorbitol (extr) <=> 1.0 D-Sorbitol (cyto), encoded by CJI97_002023 or CJI97_002024 or CJI97_004655.
- C00257_D-Gluconic acid [extracellular] => C00257_D-Gluconic acid [cytoplasmic]. 1.0 D-Gluconic acid (extr) => 1.0 D-Gluconic acid (cyto), encoded by CJI97_005246.
- C01762_Xanthosine [extracellular] => C01762_Xanthosine [cytoplasmic]. 1.0 Xanthosine (extr) => 1.0 Xanthosine (cyto), encoded by CJI97_003955 or CJI97_003955.
- C00407_L-Isoleucine [mitochondria] <=> C00407_L-Isoleucine [cytoplasmic]. L-Isoleucine (Mito) <=> L-Isoleucine (Cyto), no gene assigned.
- C00003_NAD+ [extracellular] => C00003_NAD+ [cytoplasmic]. 1.0 NAD+ (extr) => 1.0 NAD+ (cyto), encoded by CJI97_004623.
- C00003_NAD+ [cytoplasmic] <=> C00003_NAD+ [peroxisome]. NAD+ (cyto) <=> NAD+ (pero), encoded by CJI97_004623.
- C00068_Thiamin diphosphate [extracellular] => C00068_Thiamin diphosphate [cytoplasmic]. 1.0 Thiamin diphosphate (extr) => 1.0 Thiamin diphosphate (cyto), encoded by CJI97_000054 or CJI97_003261 or CJI97_000315.
- C00334_4-Aminobutanoate [mitochondria] <=> C00334_4-Aminobutanoate [cytoplasmic]. 4-aminobutanoate (Mito) <=> 4-aminobutanoate (Cyto), no gene assigned.
- C00637_Indole-3-acetaldehyde [mitochondria] <=> C00637_Indole-3-acetaldehyde [cytoplasmic]. Indole-3-acetaldehyde (Mito) <=> Indole-3-acetaldehyde (Cyto), encoded by CJI97_003828.
- C01083_alpha,alpha-Trehalose [extracellular] => C01083_alpha,alpha-Trehalose [cytoplasmic]. alpha,alpha-Trehalose (extr) => alpha,alpha-Trehalose (cyto), no gene assigned.
- C00119_5-Phospho-alpha-D-ribose 1-diphosphate [cytoplasmic] <=> C00119_5-Phospho-alpha-D-ribose 1-diphosphate [mitochondria]. PRPP (Cyto) <=> PRPP (Mito), no gene assigned.
- C00244_Nitrate [cytoplasmic] <=> C00244_Nitrate [extracellular]. 1.0 Nitrate (cyto) <=> 1.0 Nitrate (extr), encoded by CJI97_002628 or CJI97_000277 or CJI97_004282 or CJI97_000483 or CJI97_000107 or CJI97_003439 or CJI97_002875 or CJI97_002875 or CJI97_002571.
- C00283_Hydrogen sulfide [cytoplasmic] <=> C00283_Hydrogen sulfide [extracellular]. 1.0 Hydrogen sulfide (cyto) <=> 1.0 Hydrogen sulfide (extr), encoded by CJI97_002628 or CJI97_000277 or CJI97_004282 or CJI97_000483 or CJI97_000107 or CJI97_003439 or CJI97_002875 or CJI97_002875 or CJI97_002571.
- C05697_Selenate [cytoplasmic] <=> C05697_Selenate [extracellular]. 1.0 Selenate (cyto) <=> 1.0 Selenate (extr), encoded by CJI97_002628 or CJI97_000277 or CJI97_004282 or CJI97_000483 or CJI97_000107 or CJI97_003439 or CJI97_002875 or CJI97_002875 or CJI97_002571.
- C00156_4-Hydroxybenzoate [mitochondria] <=> C00156_4-Hydroxybenzoate [cytoplasmic]. 4-Hydroxybenzoate (mito) <=> 4-Hydroxybenzoate (cyto), no gene assigned.
- C11924_Perillic acid [extracellular] => C11924_Perillic acid [cytoplasmic]. 1.0 Perillic acid (extr) => 1.0 Perillic acid (cyto), encoded by CJI97_005246.
- C00794_D-Sorbitol [extracellular] => C00794_D-Sorbitol [cytoplasmic]. 1.0 D-Sorbitol (extr) => 1.0 D-Sorbitol (cyto), encoded by CJI97_002023 or CJI97_002024 or CJI97_004655.
- C00247_L-Sorbose [cytoplasmic] => C00247_L-Sorbose [extracellular]. 1.0 L-Sorbose (cyto) => 1.0 L-Sorbose (extr), encoded by CJI97_002023 or CJI97_002024 or CJI97_004655.
- C00004_NADH [cytoplasmic] <=> C00004_NADH [peroxisome]. NADH (cyto) <=> NADH (pero), encoded by CJI97_004623.
- C00181_D-Xylose [extracellular] => C00181_D-Xylose [cytoplasmic]. 1.0 D-Xylose (extr) => 1.0 D-Xylose (cyto), encoded by CJI97_002023 or CJI97_002024 or CJI97_004655 or CJI97_005618.
- C00294_Inosine [extracellular] => C00294_Inosine [cytoplasmic]. 1.0 Inosine (extr) => 1.0 Inosine (cyto), encoded by CJI97_003955 or CJI97_003955.
- C00623_sn-Glycerol 1-phosphate [mitochondria] <=> C00093_sn-Glycerol 3-phosphate [extracellular]. sn-Glycerol-3-phosphate transport mitochondrial, no gene assigned.
- C00159_D-Mannose [extracellular] => C00159_D-Mannose [cytoplasmic]. 1.0 D-Mannose (extr) => 1.0 D-Mannose (cyto), encoded by CJI97_002023 or CJI97_002024 or CJI97_004655.
- C00159_D-Mannose [extracellular] <=> C00159_D-Mannose [cytoplasmic]. 1.0 D-Mannose (extr) <=> 1.0 D-Mannose (cyto), encoded by CJI97_002023 or CJI97_002024 or CJI97_004655.
- C00159_D-Mannose [cytoplasmic] => C00159_D-Mannose [extracellular]. 1.0 D-Mannose (cyto) => 1.0 D-Mannose (extr), encoded by CJI97_002023 or CJI97_002024 or CJI97_004655.
- C00080_H+ [extracellular] + C00159_D-Mannose [extracellular] => C00080_H+ [cytoplasmic] + C00159_D-Mannose [cytoplasmic]. 1.0 D-Mannose (extr) + 1.0 H+ (extr) => 1.0 D-Mannose (cyto) + 1.0 H+ (cyto), encoded by CJI97_001076 or CJI97_001780 or CJI97_001077 or CJI97_001782.
- C03082_4-Phospho-L-aspartate [extracellular] => C03082_4-Phospho-L-aspartate [cytoplasmic]. 1.0 4-Phospho-L-aspartate (extr) => 1.0 4-Phospho-L-aspartate (cyto), encoded by CJI97_001817.
- C01288_N-Acetyl-D-glucosaminylphosphatidylinositol [extracellular] => C01288_N-Acetyl-D-glucosaminylphosphatidylinositol [cytoplasmic]. 1.0 N-Acetyl-D-glucosaminylphosphatidylinositol (extr) => 1.0 N-Acetyl-D-glucosaminylphosphatidylinositol (cyto), encoded by CJI97_000504 or CJI97_003273 or CJI97_002942 or CJI97_001786.
- C01288_N-Acetyl-D-glucosaminylphosphatidylinositol [cytoplasmic] => C01288_N-Acetyl-D-glucosaminylphosphatidylinositol [extracellular]. 1.0 N-Acetyl-D-glucosaminylphosphatidylinositol (cyto) => 1.0 N-Acetyl-D-glucosaminylphosphatidylinositol (extr), encoded by CJI97_000504 or CJI97_003273 or CJI97_002942 or CJI97_001786.
- C00327_L-Citrulline [extracellular] => C00327_L-Citrulline [cytoplasmic]. 1.0 L-Citrulline (extr) => 1.0 L-Citrulline (cyto), encoded by CJI97_001817.
- C00141_3-Methyl-2-oxobutanoic acid [cytoplasmic] <=> C00141_3-Methyl-2-oxobutanoic acid [mitochondria]. 3-methyl-2-oxobutunoic acid (Cyto) <=> 3-methyl-2-oxobutunoic acid (Mito), no gene assigned.
- C00141_3-Methyl-2-oxobutanoic acid [mitochondria] <=> C00141_3-Methyl-2-oxobutanoic acid [cytoplasmic]. 3-methyl-2-oxobutonoate (Mito) <=> 3-methyl-2-oxobutonoate (Cyto), no gene assigned.
- C00104_IDP [cytoplasmic] + C00081_ITP [extracellular] => C00104_IDP [extracellular] + C00081_ITP [cytoplasmic]. 1.0 IDP (cyto) + 1.0 ITP (extr) => 1.0 IDP (extr) + 1.0 ITP (cyto), encoded by CJI97_005583.
- C00035_GDP [extracellular] + C00081_ITP [cytoplasmic] => C00081_ITP [extracellular] + C00035_GDP [cytoplasmic]. 1.0 GDP (extr) + 1.0 ITP (cyto) => 1.0 GDP (cyto) + 1.0 ITP (extr), encoded by CJI97_005583.
- C00044_GTP [extracellular] + C00035_GDP [cytoplasmic] => C00044_GTP [cytoplasmic] + C00035_GDP [extracellular]. 1.0 GDP (cyto) + 1.0 GTP (extr) => 1.0 GDP (extr) + 1.0 GTP (cyto), encoded by CJI97_005583.
- C00104_IDP [cytoplasmic] + C00035_GDP [extracellular] => C00104_IDP [extracellular] + C00035_GDP [cytoplasmic]. 1.0 GDP (extr) + 1.0 IDP (cyto) => 1.0 GDP (cyto) + 1.0 IDP (extr), encoded by CJI97_005583.
- C00104_IDP [extracellular] + C00081_ITP [cytoplasmic] => C00104_IDP [cytoplasmic] + C00081_ITP [extracellular]. 1.0 IDP (extr) + 1.0 ITP (cyto) => 1.0 IDP (cyto) + 1.0 ITP (extr), encoded by CJI97_005583.
- C00104_IDP [cytoplasmic] + C00044_GTP [extracellular] => C00104_IDP [extracellular] + C00044_GTP [cytoplasmic]. 1.0 IDP (cyto) + 1.0 GTP (extr) => 1.0 IDP (extr) + 1.0 GTP (cyto), encoded by CJI97_005583.
- C00044_GTP [extracellular] + C00081_ITP [cytoplasmic] => C00081_ITP [extracellular] + C00044_GTP [cytoplasmic]. 1.0 ITP (cyto) + 1.0 GTP (extr) => 1.0 GTP (cyto) + 1.0 ITP (extr), encoded by CJI97_005583.
- C00221_beta-D-Glucose [extracellular] <=> C00221_beta-D-Glucose [cytoplasmic]. 1.0 beta-D-Glucose (extr) <=> 1.0 beta-D-Glucose (cyto), encoded by CJI97_002023 or CJI97_002024 or CJI97_004655.
- C00221_beta-D-Glucose [cytoplasmic] => C00221_beta-D-Glucose [extracellular]. 1.0 beta-D-Glucose (cyto) => 1.0 beta-D-Glucose (extr), encoded by CJI97_002023 or CJI97_002024 or CJI97_004655 or CJI97_001794 or CJI97_005618.
- C00221_beta-D-Glucose [extracellular] => C00221_beta-D-Glucose [cytoplasmic]. 1.0 beta-D-Glucose (extr) => 1.0 beta-D-Glucose (cyto), encoded by CJI97_002023 or CJI97_002024 or CJI97_004655 or CJI97_001794 or CJI97_005618.
- C01573_Peptide diphthine [extracellular] => C01573_Peptide diphthine [cytoplasmic]. 1.0 Peptide diphthine (extr) => 1.0 Peptide diphthine (cyto), encoded by CJI97_001817.
- C00606_3-Sulfino-L-alanine [extracellular] => C00606_3-Sulfino-L-alanine [cytoplasmic]. 1.0 3-Sulfino-L-alanine (extr) => 1.0 3-Sulfino-L-alanine (cyto), encoded by CJI97_001817.
- C00124_D-Galactose [cytoplasmic] => C00124_D-Galactose [extracellular]. 1.0 D-Galactose (cyto) => 1.0 D-Galactose (extr), encoded by CJI97_002023 or CJI97_002024 or CJI97_004655.
- C00124_D-Galactose [extracellular] <=> C00124_D-Galactose [cytoplasmic]. 1.0 D-Galactose (extr) <=> 1.0 D-Galactose (cyto), encoded by CJI97_002023 or CJI97_002024 or CJI97_004655.
- C00124_D-Galactose [extracellular] => C00124_D-Galactose [cytoplasmic]. 1.0 D-Galactose (extr) => 1.0 D-Galactose (cyto), encoded by CJI97_002023 or CJI97_002024 or CJI97_004655 or CJI97_005618.
- C00080_H+ [extracellular] + C00124_D-Galactose [extracellular] => C00080_H+ [cytoplasmic] + C00124_D-Galactose [cytoplasmic]. 1.0 D-Galactose (extr) + 1.0 H+ (extr) => 1.0 D-Galactose (cyto) + 1.0 H+ (cyto), encoded by CJI97_001076 or CJI97_001780 or CJI97_001077 or CJI97_001782.
- C00328_L-Kynurenine [extracellular] => C00328_L-Kynurenine [cytoplasmic]. 1.0 L-Kynurenine (extr) => 1.0 L-Kynurenine (cyto), encoded by CJI97_001817.
- C04637_1-Phosphatidyl-D-myo-inositol 4,5-bisphosphate [extracellular] => C04637_1-Phosphatidyl-D-myo-inositol 4,5-bisphosphate [cytoplasmic]. 1.0 1-Phosphatidyl-D-myo-inositol 4,5-bisphosphate (extr) => 1.0 1-Phosphatidyl-D-myo-inositol 4,5-bisphosphate (cyto), encoded by CJI97_000504 or CJI97_003273 or CJI97_002942 or CJI97_001786.
- C04637_1-Phosphatidyl-D-myo-inositol 4,5-bisphosphate [cytoplasmic] => C04637_1-Phosphatidyl-D-myo-inositol 4,5-bisphosphate [extracellular]. 1.0 1-Phosphatidyl-D-myo-inositol 4,5-bisphosphate (cyto) => 1.0 1-Phosphatidyl-D-myo-inositol 4,5-bisphosphate (extr), encoded by CJI97_000504 or CJI97_003273 or CJI97_002942 or CJI97_001786.
- C04248_6-(alpha-D-Glucosaminyl)-1-phosphatidyl-1D-myo-inositol [cytoplasmic] => C04248_6-(alpha-D-Glucosaminyl)-1-phosphatidyl-1D-myo-inositol [extracellular]. 1.0 6-(alpha-D-Glucosaminyl)-1-phosphatidyl-1D-myo-inositol (cyto) => 1.0 6-(alpha-D-Glucosaminyl)-1-phosphatidyl-1D-myo-inositol (extr), encoded by CJI97_000504 or CJI97_003273 or CJI97_002942 or CJI97_001786.
- C04248_6-(alpha-D-Glucosaminyl)-1-phosphatidyl-1D-myo-inositol [extracellular] => C04248_6-(alpha-D-Glucosaminyl)-1-phosphatidyl-1D-myo-inositol [cytoplasmic]. 1.0 6-(alpha-D-Glucosaminyl)-1-phosphatidyl-1D-myo-inositol (extr) => 1.0 6-(alpha-D-Glucosaminyl)-1-phosphatidyl-1D-myo-inositol (cyto), encoded by CJI97_000504 or CJI97_003273 or CJI97_002942 or CJI97_001786.
- C00152_L-Asparagine [extracellular] => C00152_L-Asparagine [cytoplasmic]. 1.0 L-Asparagine (extr) => 1.0 L-Asparagine (cyto), encoded by CJI97_001817.
- C00082_L-Tyrosine [extracellular] => C00082_L-Tyrosine [cytoplasmic]. 1.0 L-Tyrosine (extr) => 1.0 L-Tyrosine (cyto), encoded by CJI97_001817.
- C00133_D-Alanine [extracellular] => C00133_D-Alanine [cytoplasmic]. 1.0 D-Alanine (extr) => 1.0 D-Alanine (cyto), encoded by CJI97_001817.
- C02431_L-Rhamnofuranose [extracellular] => C02431_L-Rhamnofuranose [cytoplasmic]. 1.0 L-Rhamnofuranose (extr) => 1.0 L-Rhamnofuranose (cyto), encoded by CJI97_002023 or CJI97_002024 or CJI97_004655.
- C02431_L-Rhamnofuranose [extracellular] <=> C02431_L-Rhamnofuranose [cytoplasmic]. 1.0 L-Rhamnofuranose (extr) <=> 1.0 L-Rhamnofuranose (cyto), encoded by CJI97_002023 or CJI97_002024 or CJI97_004655.
- C02431_L-Rhamnofuranose [cytoplasmic] => C02431_L-Rhamnofuranose [extracellular]. 1.0 L-Rhamnofuranose (cyto) => 1.0 L-Rhamnofuranose (extr), encoded by CJI97_002023 or CJI97_002024 or CJI97_004655.
- C00135_L-Histidine [extracellular] => C00135_L-Histidine [cytoplasmic]. 1.0 L-Histidine (extr) => 1.0 L-Histidine (cyto), encoded by CJI97_001817.
- C00438_N-Carbamoyl-L-aspartate [extracellular] => C00438_N-Carbamoyl-L-aspartate [cytoplasmic]. 1.0 N-Carbamoyl-L-aspartate (extr) => 1.0 N-Carbamoyl-L-aspartate (cyto), encoded by CJI97_001817.
- C00143_5,10-Methylenetetrahydrofolate [cytoplasmic] <=> C00143_5,10-Methylenetetrahydrofolate [mitochondria]. 5,10-Methylenetetrahydrofolate (cyto) <=> 5,10-Methylenetetrahydrofolate (mito), no gene assigned.
- C05938_L-4-Hydroxyglutamate semialdehyde [extracellular] => C05938_L-4-Hydroxyglutamate semialdehyde [cytoplasmic]. 1.0 L-4-Hydroxyglutamate semialdehyde (extr) => 1.0 L-4-Hydroxyglutamate semialdehyde (cyto), encoded by CJI97_001817.
- C11554_1-Phosphatidyl-1D-myo-inositol 3,4-bisphosphate [extracellular] => C11554_1-Phosphatidyl-1D-myo-inositol 3,4-bisphosphate [cytoplasmic]. 1.0 1-Phosphatidyl-1D-myo-inositol 3,4-bisphosphate (extr) => 1.0 1-Phosphatidyl-1D-myo-inositol 3,4-bisphosphate (cyto), encoded by CJI97_000504 or CJI97_003273 or CJI97_002942 or CJI97_001786.
- C11554_1-Phosphatidyl-1D-myo-inositol 3,4-bisphosphate [cytoplasmic] => C11554_1-Phosphatidyl-1D-myo-inositol 3,4-bisphosphate [extracellular]. 1.0 1-Phosphatidyl-1D-myo-inositol 3,4-bisphosphate (cyto) => 1.0 1-Phosphatidyl-1D-myo-inositol 3,4-bisphosphate (extr), encoded by CJI97_000504 or CJI97_003273 or CJI97_002942 or CJI97_001786.
- C05519_L-Allothreonine [extracellular] => C05519_L-Allothreonine [cytoplasmic]. 1.0 L-Allothreonine (extr) => 1.0 L-Allothreonine (cyto), encoded by CJI97_001817.
- C01277_1-Phosphatidyl-1D-myo-inositol 4-phosphate [cytoplasmic] => C01277_1-Phosphatidyl-1D-myo-inositol 4-phosphate [extracellular]. 1.0 1-Phosphatidyl-1D-myo-inositol 4-phosphate (cyto) => 1.0 1-Phosphatidyl-1D-myo-inositol 4-phosphate (extr), encoded by CJI97_000504 or CJI97_003273 or CJI97_002942 or CJI97_001786.
- C01277_1-Phosphatidyl-1D-myo-inositol 4-phosphate [extracellular] => C01277_1-Phosphatidyl-1D-myo-inositol 4-phosphate [cytoplasmic]. 1.0 1-Phosphatidyl-1D-myo-inositol 4-phosphate (extr) => 1.0 1-Phosphatidyl-1D-myo-inositol 4-phosphate (cyto), encoded by CJI97_000504 or CJI97_003273 or CJI97_002942 or CJI97_001786.
- C01102_O-Phospho-L-homoserine [extracellular] => C01102_O-Phospho-L-homoserine [cytoplasmic]. 1.0 O-Phospho-L-homoserine (extr) => 1.0 O-Phospho-L-homoserine (cyto), encoded by CJI97_001817.
- C01118_O-Succinyl-L-homoserine [extracellular] => C01118_O-Succinyl-L-homoserine [cytoplasmic]. 1.0 O-Succinyl-L-homoserine (extr) => 1.0 O-Succinyl-L-homoserine (cyto), encoded by CJI97_001817.
- C00441_L-Aspartate 4-semialdehyde [extracellular] => C00441_L-Aspartate 4-semialdehyde [cytoplasmic]. 1.0 L-Aspartate 4-semialdehyde (extr) => 1.0 L-Aspartate 4-semialdehyde (cyto), encoded by CJI97_001817.
- C00792_D-Arginine [extracellular] => C00792_D-Arginine [cytoplasmic]. 1.0 D-Arginine (extr) => 1.0 D-Arginine (cyto), encoded by CJI97_001817.
- C00217_D-Glutamate [extracellular] => C00217_D-Glutamate [cytoplasmic]. 1.0 D-Glutamate (extr) => 1.0 D-Glutamate (cyto), encoded by CJI97_001817.
- C01327_Hydrochloric acid [cytoplasmic] <=> C01327_Hydrochloric acid [extracellular]. 1.0 Hydrochloric acid (cyto) <=> 1.0 Hydrochloric acid (extr), encoded by CJI97_002628 or CJI97_000277 or CJI97_004282 or CJI97_000483 or CJI97_000107 or CJI97_003439 or CJI97_002875 or CJI97_002875 or CJI97_002571.
- C01327_Hydrochloric acid [extracellular] => C01327_Hydrochloric acid [cytoplasmic]. 1.0 Hydrochloric acid (extr) => 1.0 Hydrochloric acid (cyto), encoded by CJI97_005603 or CJI97_000502.
- C00300_Creatine [extracellular] => C00300_Creatine [cytoplasmic]. 1.0 Creatine (extr) => 1.0 Creatine (cyto), encoded by CJI97_001817.
- C00740_D-Serine [extracellular] => C00740_D-Serine [cytoplasmic]. 1.0 D-Serine (extr) => 1.0 D-Serine (cyto), encoded by CJI97_001817.
- C03793_N6,N6,N6-Trimethyl-L-lysine [extracellular] => C03793_N6,N6,N6-Trimethyl-L-lysine [cytoplasmic]. 1.0 N6,N6,N6-Trimethyl-L-lysine (extr) => 1.0 N6,N6,N6-Trimethyl-L-lysine (cyto), encoded by CJI97_001817.
- C00437_N-Acetylornithine [extracellular] => C00437_N-Acetylornithine [cytoplasmic]. 1.0 N-Acetylornithine (extr) => 1.0 N-Acetylornithine (cyto), encoded by CJI97_001817.
- C05684_Selenite [extracellular] => C05684_Selenite [cytoplasmic]. 1.0 Selenite (extr) => 1.0 Selenite (cyto), encoded by CJI97_001140.
- C05684_Selenite [cytoplasmic] <=> C05684_Selenite [extracellular]. 1.0 Selenite (cyto) <=> 1.0 Selenite (extr), encoded by CJI97_002628 or CJI97_000277 or CJI97_004282 or CJI97_000483 or CJI97_000107 or CJI97_003439 or CJI97_002875 or CJI97_002875 or CJI97_002571.
- C05684_Selenite [extracellular] + C00080_H+ [extracellular] => C00080_H+ [cytoplasmic] + C05684_Selenite [cytoplasmic]. 1.0 Selenite (extr) + 1.0 H+ (extr) => 1.0 H+ (cyto) + 1.0 Selenite (cyto), encoded by CJI97_004268.
- C05688_L-Selenocysteine [extracellular] => C05688_L-Selenocysteine [cytoplasmic]. 1.0 L-Selenocysteine (extr) => 1.0 L-Selenocysteine (cyto), encoded by CJI97_001817.
- C04549_1-Phosphatidyl-1D-myo-inositol 3-phosphate [cytoplasmic] => C04549_1-Phosphatidyl-1D-myo-inositol 3-phosphate [extracellular]. 1.0 1-Phosphatidyl-1D-myo-inositol 3-phosphate (cyto) => 1.0 1-Phosphatidyl-1D-myo-inositol 3-phosphate (extr), encoded by CJI97_000504 or CJI97_003273 or CJI97_002942 or CJI97_001786.
- C04549_1-Phosphatidyl-1D-myo-inositol 3-phosphate [extracellular] => C04549_1-Phosphatidyl-1D-myo-inositol 3-phosphate [cytoplasmic]. 1.0 1-Phosphatidyl-1D-myo-inositol 3-phosphate (extr) => 1.0 1-Phosphatidyl-1D-myo-inositol 3-phosphate (cyto), encoded by CJI97_000504 or CJI97_003273 or CJI97_002942 or CJI97_001786.
- C00956_L-2-Aminoadipate [extracellular] => C00956_L-2-Aminoadipate [cytoplasmic]. 1.0 L-2-Aminoadipate (extr) => 1.0 L-2-Aminoadipate (cyto), encoded by CJI97_001817.
- C05981_Phosphatidylinositol-3,4,5-trisphosphate [cytoplasmic] => C05981_Phosphatidylinositol-3,4,5-trisphosphate [extracellular]. 1.0 Phosphatidylinositol-3,4,5-trisphosphate (cyto) => 1.0 Phosphatidylinositol-3,4,5-trisphosphate (extr), encoded by CJI97_000504 or CJI97_003273 or CJI97_002942 or CJI97_001786.
- C05981_Phosphatidylinositol-3,4,5-trisphosphate [extracellular] => C05981_Phosphatidylinositol-3,4,5-trisphosphate [cytoplasmic]. 1.0 Phosphatidylinositol-3,4,5-trisphosphate (extr) => 1.0 Phosphatidylinositol-3,4,5-trisphosphate (cyto), encoded by CJI97_000504 or CJI97_003273 or CJI97_002942 or CJI97_001786.
- C00355_3,4-Dihydroxy-L-phenylalanine [extracellular] => C00355_3,4-Dihydroxy-L-phenylalanine [cytoplasmic]. 1.0 3,4-Dihydroxy-L-phenylalanine (extr) => 1.0 3,4-Dihydroxy-L-phenylalanine (cyto), encoded by CJI97_001817.
- C00515_D-Ornithine [extracellular] => C00515_D-Ornithine [cytoplasmic]. 1.0 D-Ornithine (extr) => 1.0 D-Ornithine (cyto), encoded by CJI97_001817.
- C00525_D-Tryptophan [extracellular] => C00525_D-Tryptophan [cytoplasmic]. 1.0 D-Tryptophan (extr) => 1.0 D-Tryptophan (cyto), encoded by CJI97_001817.
- C00542_Cystathionine [extracellular] => C00542_Cystathionine [cytoplasmic]. 1.0 Cystathionine (extr) => 1.0 Cystathionine (cyto), encoded by CJI97_001817.
- C03440_cis-4-Hydroxy-D-proline [extracellular] => C03440_cis-4-Hydroxy-D-proline [cytoplasmic]. 1.0 cis-4-Hydroxy-D-proline (extr) => 1.0 cis-4-Hydroxy-D-proline (cyto), encoded by CJI97_001817.
- C01563_Carbamate [extracellular] => C01563_Carbamate [cytoplasmic]. 1.0 Carbamate (extr) => 1.0 Carbamate (cyto), encoded by CJI97_001817.
- C00763_D-Proline [extracellular] => C00763_D-Proline [cytoplasmic]. 1.0 D-Proline (extr) => 1.0 D-Proline (cyto), encoded by CJI97_001817.
- C00155_L-Homocysteine [extracellular] => C00155_L-Homocysteine [cytoplasmic]. 1.0 L-Homocysteine (extr) => 1.0 L-Homocysteine (cyto), encoded by CJI97_001817.
- C00491_L-Cystine [extracellular] => C00491_L-Cystine [cytoplasmic]. 1.0 L-Cystine (extr) => 1.0 L-Cystine (cyto), encoded by CJI97_001817.
- C00499_Allantoate [extracellular] => C00499_Allantoate [cytoplasmic]. 1.0 Allantoate (extr) => 1.0 Allantoate (cyto), encoded by CJI97_005246.
- C02872_Peptide diphthamide [extracellular] => C02872_Peptide diphthamide [cytoplasmic]. 1.0 Peptide diphthamide (extr) => 1.0 Peptide diphthamide (cyto), encoded by CJI97_001817.
- C00123_L-Leucine [extracellular] => C00123_L-Leucine [cytoplasmic]. 1.0 L-Leucine (extr) => 1.0 L-Leucine (cyto), encoded by CJI97_001817.
- C07086_Phenylacetic acid [extracellular] => C07086_Phenylacetic acid [cytoplasmic]. 1.0 Phenylacetic acid (extr) => 1.0 Phenylacetic acid (cyto), encoded by CJI97_005246.
- C01194_1-Phosphatidyl-D-myo-inositol [cytoplasmic] => C01194_1-Phosphatidyl-D-myo-inositol [extracellular]. 1.0 1-Phosphatidyl-D-myo-inositol (cyto) => 1.0 1-Phosphatidyl-D-myo-inositol (extr), encoded by CJI97_000504 or CJI97_003273 or CJI97_002942 or CJI97_001786.
- C01194_1-Phosphatidyl-D-myo-inositol [extracellular] => C01194_1-Phosphatidyl-D-myo-inositol [cytoplasmic]. 1.0 1-Phosphatidyl-D-myo-inositol (extr) => 1.0 1-Phosphatidyl-D-myo-inositol (cyto), encoded by CJI97_000504 or CJI97_003273 or CJI97_002942 or CJI97_001786.
- C00407_L-Isoleucine [extracellular] => C00407_L-Isoleucine [cytoplasmic]. 1.0 L-Isoleucine (extr) => 1.0 L-Isoleucine (cyto), encoded by CJI97_001817.
- C11556_1-Phosphatidyl-1D-myo-inositol 3,5-bisphosphate [cytoplasmic] => C11556_1-Phosphatidyl-1D-myo-inositol 3,5-bisphosphate [extracellular]. 1.0 1-Phosphatidyl-1D-myo-inositol 3,5-bisphosphate (cyto) => 1.0 1-Phosphatidyl-1D-myo-inositol 3,5-bisphosphate (extr), encoded by CJI97_000504 or CJI97_003273 or CJI97_002942 or CJI97_001786.
- C11556_1-Phosphatidyl-1D-myo-inositol 3,5-bisphosphate [extracellular] => C11556_1-Phosphatidyl-1D-myo-inositol 3,5-bisphosphate [cytoplasmic]. 1.0 1-Phosphatidyl-1D-myo-inositol 3,5-bisphosphate (extr) => 1.0 1-Phosphatidyl-1D-myo-inositol 3,5-bisphosphate (cyto), encoded by CJI97_000504 or CJI97_003273 or CJI97_002942 or CJI97_001786.
- C00097_L-Cysteine [extracellular] => C00097_L-Cysteine [cytoplasmic]. 1.0 L-Cysteine (extr) => 1.0 L-Cysteine (cyto), encoded by CJI97_001817.
- C01165_L-Glutamate 5-semialdehyde [extracellular] => C01165_L-Glutamate 5-semialdehyde [cytoplasmic]. 1.0 L-Glutamate 5-semialdehyde (extr) => 1.0 L-Glutamate 5-semialdehyde (cyto), encoded by CJI97_001817.
- C11557_1-Phosphatidyl-1D-myo-inositol 5-phosphate [extracellular] => C11557_1-Phosphatidyl-1D-myo-inositol 5-phosphate [cytoplasmic]. 1.0 1-Phosphatidyl-1D-myo-inositol 5-phosphate (extr) => 1.0 1-Phosphatidyl-1D-myo-inositol 5-phosphate (cyto), encoded by CJI97_000504 or CJI97_003273 or CJI97_002942 or CJI97_001786.
- C11557_1-Phosphatidyl-1D-myo-inositol 5-phosphate [cytoplasmic] => C11557_1-Phosphatidyl-1D-myo-inositol 5-phosphate [extracellular]. 1.0 1-Phosphatidyl-1D-myo-inositol 5-phosphate (cyto) => 1.0 1-Phosphatidyl-1D-myo-inositol 5-phosphate (extr), encoded by CJI97_000504 or CJI97_003273 or CJI97_002942 or CJI97_001786.
- C02356_(S)-2-Aminobutanoate [extracellular] => C02356_(S)-2-Aminobutanoate [cytoplasmic]. 1.0 (S)-2-Aminobutanoate (extr) => 1.0 (S)-2-Aminobutanoate (cyto), encoded by CJI97_001817.
- C00148_L-Proline [extracellular] => C00148_L-Proline [cytoplasmic]. 1.0 L-Proline (extr) => 1.0 L-Proline (cyto), encoded by CJI97_001817.
- C00515_D-Ornithine [extracellular] + C00080_H+ [extracellular] => C00515_D-Ornithine [cytoplasmic] + C00080_H+ [cytoplasmic]. 1.0 D-Ornithine (extr) + 1.0 H+ (extr) => 1.0 D-Ornithine (cyto) + 1.0 H+ (cyto), encoded by CJI97_000449 or CJI97_002625 or CJI97_005373 or CJI97_003015 or CJI97_003765 or CJI97_002719 or CJI97_002258 or CJI97_005443 or CJI97_002334 or CJI97_002335 or CJI97_003808 or CJI97_001823 or CJI97_000085 or CJI97_002626 or CJI97_003036 or CJI97_003288 or CJI97_001785 or CJI97_004555.
- C00080_H+ [extracellular] + C00234_10-Formyltetrahydrofolate [extracellular] => C00080_H+ [cytoplasmic] + C00234_10-Formyltetrahydrofolate [cytoplasmic]. 1.0 10-Formyltetrahydrofolate (extr) + 1.0 H+ (extr) => 1.0 H+ (cyto) + 1.0 10-Formyltetrahydrofolate (cyto), encoded by CJI97_002398 or CJI97_004939.
- C01102_O-Phospho-L-homoserine [extracellular] + C00080_H+ [extracellular] => C01102_O-Phospho-L-homoserine [cytoplasmic] + C00080_H+ [cytoplasmic]. 1.0 O-Phospho-L-homoserine (extr) + 1.0 H+ (extr) => 1.0 H+ (cyto) + 1.0 O-Phospho-L-homoserine (cyto), encoded by CJI97_000449 or CJI97_002625 or CJI97_005373 or CJI97_003015 or CJI97_003765 or CJI97_002719 or CJI97_002258 or CJI97_005443 or CJI97_002334 or CJI97_002335 or CJI97_003808 or CJI97_001823 or CJI97_000085 or CJI97_002626 or CJI97_003036 or CJI97_003288 or CJI97_001785 or CJI97_004555.
- C00080_H+ [extracellular] + C00018_Pyridoxal phosphate [extracellular] => C00080_H+ [cytoplasmic] + C00018_Pyridoxal phosphate [cytoplasmic]. 1.0 Pyridoxal phosphate (extr) + 1.0 H+ (extr) => 1.0 H+ (cyto) + 1.0 Pyridoxal phosphate (cyto), encoded by CJI97_002398 or CJI97_004939.
- C01259_(3S)-3-Hydroxy-N6,N6,N6-trimethyl-L-lysine [extracellular] => C01259_(3S)-3-Hydroxy-N6,N6,N6-trimethyl-L-lysine [cytoplasmic]. 1.0 (3S)-3-Hydroxy-N6,N6,N6-trimethyl-L-lysine (extr) => 1.0 (3S)-3-Hydroxy-N6,N6,N6-trimethyl-L-lysine (cyto), encoded by CJI97_001817.
- C16138_L-Pyrrolysine [extracellular] => C16138_L-Pyrrolysine [cytoplasmic]. 1.0 L-Pyrrolysine (extr) => 1.0 L-Pyrrolysine (cyto), encoded by CJI97_001817.
- C02749_S-Alkyl-L-cysteine [extracellular] => C02749_S-Alkyl-L-cysteine [cytoplasmic]. 1.0 S-Alkyl-L-cysteine (extr) => 1.0 S-Alkyl-L-cysteine (cyto), encoded by CJI97_001817.
- C00080_H+ [extracellular] + C00296_Quinate [extracellular] => C00080_H+ [cytoplasmic] + C00296_Quinate [cytoplasmic]. 1.0 Quinate (extr) + 1.0 H+ (extr) => 1.0 Quinate (cyto) + 1.0 H+ (cyto), encoded by CJI97_002712 or CJI97_002713 or CJI97_004327 or CJI97_000584.
- C00153_Nicotinamide [extracellular] + C00080_H+ [extracellular] => C00080_H+ [cytoplasmic] + C00153_Nicotinamide [cytoplasmic]. 1.0 Nicotinamide (extr) + 1.0 H+ (extr) => 1.0 Nicotinamide (cyto) + 1.0 H+ (cyto), encoded by CJI97_002398 or CJI97_004939.
- C00956_L-2-Aminoadipate [extracellular] + C00080_H+ [extracellular] => C00956_L-2-Aminoadipate [cytoplasmic] + C00080_H+ [cytoplasmic]. 1.0 L-2-Aminoadipate (extr) + 1.0 H+ (extr) => 1.0 L-2-Aminoadipate (cyto) + 1.0 H+ (cyto), encoded by CJI97_000449 or CJI97_002625 or CJI97_005373 or CJI97_003015 or CJI97_003765 or CJI97_002719 or CJI97_002258 or CJI97_005443 or CJI97_002334 or CJI97_002335 or CJI97_003808 or CJI97_001823 or CJI97_000085 or CJI97_002626 or CJI97_003036 or CJI97_003288 or CJI97_001785 or CJI97_004555.
- C00499_Allantoate [extracellular] + C00080_H+ [extracellular] => C00499_Allantoate [cytoplasmic] + C00080_H+ [cytoplasmic]. 1.0 Allantoate (extr) + 1.0 H+ (extr) => 1.0 Allantoate (cyto) + 1.0 H+ (cyto), encoded by CJI97_002737 or CJI97_004979 or CJI97_005648 or CJI97_000040.
- C00080_H+ [extracellular] + C00740_D-Serine [extracellular] => C00080_H+ [cytoplasmic] + C00740_D-Serine [cytoplasmic]. 1.0 D-Serine (extr) + 1.0 H+ (extr) => 1.0 H+ (cyto) + 1.0 D-Serine (cyto), encoded by CJI97_000449 or CJI97_002625 or CJI97_001779 or CJI97_005373 or CJI97_003015 or CJI97_003765 or CJI97_002719 or CJI97_002258 or CJI97_005443 or CJI97_002334 or CJI97_004387 or CJI97_002335 or CJI97_003808 or CJI97_001823 or CJI97_000085 or CJI97_002626 or CJI97_003036 or CJI97_003288 or CJI97_001785 or CJI97_004555.
- C00080_H+ [extracellular] + C03793_N6,N6,N6-Trimethyl-L-lysine [extracellular] => C00080_H+ [cytoplasmic] + C03793_N6,N6,N6-Trimethyl-L-lysine [cytoplasmic]. 1.0 N6,N6,N6-Trimethyl-L-lysine (extr) + 1.0 H+ (extr) => 1.0 H+ (cyto) + 1.0 N6,N6,N6-Trimethyl-L-lysine (cyto), encoded by CJI97_000449 or CJI97_002625 or CJI97_005373 or CJI97_003015 or CJI97_003765 or CJI97_002719 or CJI97_002258 or CJI97_005443 or CJI97_002334 or CJI97_002335 or CJI97_003808 or CJI97_001823 or CJI97_000085 or CJI97_002626 or CJI97_003036 or CJI97_003288 or CJI97_001785 or CJI97_004555.
- C01042_N-Acetyl-L-aspartate [extracellular] => C01042_N-Acetyl-L-aspartate [cytoplasmic]. 1.0 N-Acetyl-L-aspartate (extr) => 1.0 N-Acetyl-L-aspartate (cyto), encoded by CJI97_001817.
- C00819_D-Glutamine [extracellular] => C00819_D-Glutamine [cytoplasmic]. 1.0 D-Glutamine (extr) => 1.0 D-Glutamine (cyto), encoded by CJI97_001817.
- C00763_D-Proline [extracellular] + C00080_H+ [extracellular] => C00763_D-Proline [cytoplasmic] + C00080_H+ [cytoplasmic]. 1.0 D-Proline (extr) + 1.0 H+ (extr) => 1.0 H+ (cyto) + 1.0 D-Proline (cyto), encoded by CJI97_000449 or CJI97_002625 or CJI97_005373 or CJI97_003015 or CJI97_003765 or CJI97_002719 or CJI97_002258 or CJI97_005443 or CJI97_002334 or CJI97_002335 or CJI97_003808 or CJI97_001823 or CJI97_000085 or CJI97_002626 or CJI97_003036 or CJI97_003288 or CJI97_001785 or CJI97_004555.
- C00080_H+ [extracellular] + C20190_P1,P6-Bis(5'-adenosyl)hexaphosphate [extracellular] => C00080_H+ [cytoplasmic] + C20190_P1,P6-Bis(5'-adenosyl)hexaphosphate [cytoplasmic]. 1.0 P1,P6-Bis(5'-adenosyl)hexaphosphate (extr) + 1.0 H+ (extr) => 1.0 P1,P6-Bis(5'-adenosyl)hexaphosphate (cyto) + 1.0 H+ (cyto), encoded by CJI97_003027.
- C00242_Guanine [extracellular] + C00080_H+ [extracellular] => C00242_Guanine [cytoplasmic] + C00080_H+ [cytoplasmic]. 1.0 Guanine (extr) + 1.0 H+ (extr) => 1.0 Guanine (cyto) + 1.0 H+ (cyto), encoded by CJI97_003088 or CJI97_001946 or CJI97_001979.
- C00137_myo-Inositol [extracellular] + C00080_H+ [extracellular] => C00080_H+ [cytoplasmic] + C00137_myo-Inositol [cytoplasmic]. 1.0 myo-Inositol (extr) + 1.0 H+ (extr) => 1.0 myo-Inositol (cyto) + 1.0 H+ (cyto), encoded by CJI97_000174.
- C00099_beta-Alanine [extracellular] => C00099_beta-Alanine [cytoplasmic]. 1.0 beta-Alanine (extr) => 1.0 beta-Alanine (cyto), encoded by CJI97_001817.